Lactobacillus agilis strain UMNLA5 (Tjmoutinho/Lactobacillus): D-Glutamine and D-glutamate metabolism
Organism: Ligilactobacillus agilis
3 reactions and 3 genes.
The model file names no subsystems; reactions are grouped by the subsystem or pathway that their identifiers have in BiGG, VMH, KEGG or MetaCyc, so a group may be only a fragment of its pathway.

1. glutamate racemase, EC 5.1.1.3
   L-Glutamate <=> D-Glutamate  (cytosol)
   Genes: 1601_._10_._peg_._1869 or 1601_._10_._peg_._1037

2. UDP-N-acetylmuramoyl-L-alanine:D-glutamate ligase(ADP-forming), EC 6.3.2.9
   ATP + D-Glutamate + UDP-N-acetylmuramoyl-L-alanine => ADP + Phosphate + H+ + UDP-N-acetylmuramoyl-L-alanyl-D-glutamate  (cytosol)
   Genes: 1601_._10_._peg_._1047

3. UDP-N-acetylmuramate:L-alanine ligase (ADP-forming), EC 6.3.2.8
   ATP + L-Alanine + UDP-MurNAc => ADP + Phosphate + H+ + UDP-N-acetylmuramoyl-L-alanine  (cytosol)

Genes: 1601_._10_._peg_._1047, 1601_._10_._peg_._1869, 1601_._10_._peg_._1037